bacc_sp_cf (Porthmeus/MeMoMe): (46) Vitamin B9: tetrahydrofolate biosynthesis
Organism: an organism or community that the file does not name
6 reactions.

- 6-hydroxymethyl dihydropterin + ABEE → H2O + Dihydropteroate in the cytosol. 2-Amino-4-hydroxy-6-hydroxymethyl-7,8-dihydropteridine:4- (EC 2.5.1.15), no gene assigned.
- ATP + L-Glutamate + Dihydropteroate → H+ + ADP + Phosphate + Dihydrofolate in the cytosol. 7,8-dihydropteroate:L-glutamate ligase (ADP-forming) (EC 6.3.2.12, 6.3.2.17), no gene assigned.
- NADP + Dihydrofolate ⇌ H+ + NADPH + Folate in the cytosol. Dihydrofolate:NADP+ oxidoreductase (EC 1.5.1.3), no gene assigned.
- 2 H+ + 2 NADPH + Folate → 2 NADP + Tetrahydrofolate in the cytosol. dihydrofolate reductase (EC 1.5.1.3), no gene assigned.
- H+ + NADPH + Dihydrofolate → NADP + Tetrahydrofolate in the cytosol. 5,6,7,8-Tetrahydrofolate:NADP+ oxidoreductase (EC 1.5.1.3), no gene assigned.
- ABEE + 2-Amino-4-hydroxy-6-hydroxymethyl-7-8-dihydropteridinediphosphate → PPi + Dihydropteroate + H+ in the cytosol. 2-Amino-4-hydroxy-6-hydroxymethyl-7,8-dihydropteridine- (EC 2.5.1.15), no gene assigned.